pyruvate fermentation to ethanol I in an organism or community that the file does not name
Subsystem of filtered-Reactions.tbl (DriesClose/Validation-PaRMMoSaHN), a genome-scale metabolic model of an organism or community that the file does not name. It holds 21 reactions and 8 genes.

reaction | equation | compartment | EC | gene rule | PMID
Acetyl-CoA:formate C-acetyltransferase | Pyruvate + CoA -> Formate + Acetyl-CoA | cytosol | 2.3.1.54 | OCPOBL_10015 or OCPOBL_10050 | -
acetaldehyde:NAD+ oxidoreductase (CoA-acetylating) | NAD + CoA + Acetaldehyde <-> H+ + NADH + Acetyl-CoA | cytosol | 1.2.1.10 | OCPOBL_06535 or OCPOBL_08295 or OCPOBL_15640 | -
Ethanol:NAD+ oxidoreductase | NAD + Ethanol <-> H+ + NADH + Acetaldehyde | cytosol | 1.1.1.1 | OCPOBL_06535 or OCPOBL_08295 or OCPOBL_15640 | -
Glycerol:NAD+ oxidoreductase | NAD + Glycerol <-> H+ + NADH + D-Glyceraldehyde | cytosol | 1.1.1.1 | OCPOBL_02805 or OCPOBL_03470 or OCPOBL_06535 or OCPOBL_08295 or OCPOBL_15640 | -
butanal:NAD+ oxidoreductase (CoA-acylating) | NAD + CoA + Butanal <-> H+ + NADH + Butyryl-CoA | cytosol | 1.2.1.57 | OCPOBL_06535 or OCPOBL_08295 or OCPOBL_15640 | -
Retinol:NAD+ oxidoreductase | NAD + Retinol <-> H+ + NADH + Retinal | cytosol | 1.1.1.1 | OCPOBL_06535 or OCPOBL_08295 or OCPOBL_15640 | -
Propane-1,3-diol:NAD+ 1-oxidoreductase | H+ + NADH + Propanal <-> NAD + Optal | cytosol | 1.1.1.1 | OCPOBL_06535 or OCPOBL_08295 or OCPOBL_10960 or OCPOBL_15640 | -
Phenylethylalcohol:NAD+ oxidoreductase | NAD + 2-phenylethanol <-> H+ + NADH + alpha-Tolualdehyde | cytosol | 1.1.1.1 | OCPOBL_06535 or OCPOBL_08295 or OCPOBL_15640 | -
4-Hydroxyphenylethanol:NAD+ oxidoreductase | NAD + Tyrosol <-> H+ + NADH + 4-Hydroxyphenylacetaldehyde | cytosol | 1.1.1.1 | OCPOBL_06535 or OCPOBL_08295 or OCPOBL_15640 | -
rxn03282 | NAD + 5beta-Cholestane-3alpha,7alpha,26-triol <-> H+ + NADH + 3alpha,7alpha-Dihydroxy-5beta-cholestan-26-al | cytosol | 1.1.1.1 | OCPOBL_06535 or OCPOBL_08295 or OCPOBL_15640 | -
3,4-Dihydroxyphenylethyleneglycol:NAD+ oxidoreductase | NAD + 3,4-Dihydroxyphenylethyleneglycol <-> H+ + NADH + 3,4-Dihydroxymandelaldehyde | cytosol | 1.1.1.1 | OCPOBL_06535 or OCPOBL_08295 or OCPOBL_15640 | -
3-Methylbutanol:NAD(P) oxidoreductase | NAD + Isoamyl alcohol <-> H+ + NADH + 3-Methylbutanal | cytosol | 1.1.1.1 | OCPOBL_06535 or OCPOBL_08295 or OCPOBL_15640 | -
1-hydroxymethylnaphthalene:NAD+ oxidoreductase | NAD + 1-Naphthalenemethanol <-> H+ + NADH + 1-Naphthaldehyde | cytosol | 1.1.1.1 | OCPOBL_06535 or OCPOBL_08295 or OCPOBL_15640 | -
(2-naphthyl)methanol:NAD+ oxidoreductase | NAD + (2-Naphthyl)methanol <-> H+ + NADH + 2-Naphthaldehyde | cytosol | 1.1.1.1 | OCPOBL_06535 or OCPOBL_08295 or OCPOBL_15640 | -
propanoyl-CoA:formate C-propanoyltransferase | CoA + 2-Oxobutyrate -> Formate + Propionyl-CoA | cytosol | 2.3.1.54 | OCPOBL_10015 or OCPOBL_10050 | -
Trichloroethanol:NAD+ oxidoreductase | H+ + NADH + Chloral hydrate -> H2O + NAD + Trichloroethanol | cytosol | 1.1.1.1 | OCPOBL_06535 or OCPOBL_08295 or OCPOBL_15640 | -
alcophosphamide:NAD+ oxidoreductase | H+ + NADH + Aldophosphamide <-> NAD + Alcophosphamide | cytosol | 1.1.1.1 | OCPOBL_06535 or OCPOBL_08295 or OCPOBL_15640 | -
2-phenyl-1,3-propanediol monocarbamate:NAD+ oxidoreductase | NAD + 2-Phenyl-1,3-propanediol monocarbamate <-> H+ + NADH + 3-Carbamoyl-2-phenylpropionaldehyde | cytosol | 1.1.1.1 | OCPOBL_06535 or OCPOBL_08295 or OCPOBL_15640 | -
4-hydroxy-5-phenyltetrahydro-1,3-oxazin-2-one:NAD+ oxidoreductase | NAD + 4-Hydroxy-5-phenyltetrahydro-1,3-oxazin-2-one <-> H+ + NADH + 5-Phenyl-1,3-oxazinane-2,4-dione | cytosol | 1.1.1.1 | OCPOBL_06535 or OCPOBL_08295 or OCPOBL_15640 | -
trans-3-Chloro-2-propene-1-ol:NAD+ oxidoreductase | NAD + trans-3-Chloro-2-propene-1-ol <-> H+ + NADH + 3-Chloroallyl aldehyde | cytosol | 1.1.1.1 | OCPOBL_06535 or OCPOBL_08295 or OCPOBL_15640 | -
cis-3-Chloro-2-propene-1-ol:NAD+ oxidoreductase | NAD + cis-3-Chloro-2-propene-1-ol <-> H+ + NADH + cis-3-Chloroallyl aldehyde | cytosol | 1.1.1.1 | OCPOBL_06535 or OCPOBL_08295 or OCPOBL_15640 | -

Genes: OCPOBL_10015, OCPOBL_10050, OCPOBL_06535, OCPOBL_08295, OCPOBL_15640, OCPOBL_02805, OCPOBL_03470, OCPOBL_10960